SRR9275420.asm1 (Gibbons-Lab/2021_microbiome_course_data): PHAs Metabolism
Organism: an organism or community that the file does not name
68 reactions and 2 genes.
The model file names no subsystems; reactions are grouped by the subsystem or pathway that their identifiers have in BiGG, VMH, KEGG or MetaCyc, so a group may be only a fragment of its pathway.

1. 3R  3 Hydroxyacyl CoANADP oxidoreductase (RHACOAR100), EC 1.1.1.36
   3-Oxodecanoyl-CoA + H+ + NADPH ⇌ (R)-Hydroxydecanoyl-CoA + NADP+  (cytosol)
   Genes: k141_13_39

2. R hydroxy acyl CoA thioesterase  C100 (RHACOAE100)
   (R)-Hydroxydecanoyl-CoA + H2O → 3 hydroxydecanoic acid + CoA + H+  (cytosol)
   Genes: k141_16_281

3. R 3 Hydroxyacid Acyl CoA Synthetase  C100 (ACSPHAC100)
   3 hydroxydecanoic acid + ATP + CoA → (R)-Hydroxydecanoyl-CoA + AMP + Diphosphate  (cytosol)

4. R  Hydroxyacyl CoANADP oxidoreductase (RHACOAR120)
   3-Oxododecanoyl-CoA + H+ + NADPH ⇌ (R)-3-Hydroxydodecanoyl-CoA + NADP+  (cytosol)
   Genes: k141_13_39

5. R hydroxy acyl CoA thioesterase  C120 (RHACOAE120)
   (R)-3-Hydroxydodecanoyl-CoA + H2O → 3 Hydroxydodecanoic acid + CoA + H+  (cytosol)
   Genes: k141_16_281

6. R 3 Hydroxyacid Acyl CoA Synthetase  C120 (ACSPHAC120)
   3 Hydroxydodecanoic acid + ATP + CoA → (R)-3-Hydroxydodecanoyl-CoA + AMP + Diphosphate  (cytosol)

7. R  Hydroxyacyl CoANADP oxidoreductase (RHACOAR121d5)
   3 oxo 5Z dodedecenyl CoA + H+ + NADPH ⇌ (R)-Hydroxydodecanoyl-5-en-CoA + NADP+  (cytosol)
   Genes: k141_13_39

8. R hydroxy acyl CoA thioesterase  C121 (RHACOAE121)
   (R)-Hydroxydodecanoyl-5-en-CoA + H2O → 3 Hydroxydodecanoic 5 en acid + CoA + H+  (cytosol)
   Genes: k141_16_281

9. R 3 Hydroxyacid Acyl CoA Synthetase  C121 (ACSPHAC121)
   3 Hydroxydodecanoic 5 en acid + ATP + CoA → (R)-Hydroxydodecanoyl-5-en-CoA + AMP + Diphosphate  (cytosol)

10. R  Hydroxyacyl CoANADP oxidoreductase (RHACOAR121d6)
   3 oxo 6Z dodedecenyl CoA + H+ + NADPH ⇌ 3 hydroxy 6Z dodedecenyl CoA + NADP+  (cytosol)
   Genes: k141_13_39

11. R hydroxy acyl CoA thioesterase  C121d6 (RHACOAE121d6)
   3 hydroxy 6Z dodedecenyl CoA + H2O → 3 Hydroxydodecanoic 6 en acid + CoA + H+  (cytosol)
   Genes: k141_16_281

12. R 3 Hydroxyacid Acyl CoA Synthetase  C121d6 (ACSPHAC121d6)
   3 Hydroxydodecanoic 6 en acid + ATP + CoA → 3 hydroxy 6Z dodedecenyl CoA + AMP + Diphosphate  (cytosol)

13. 3R  3 Hydroxyacyl CoANADP oxidoreductase (RHACOAR140), EC 1.1.1.36
   3-Oxotetradecanoyl-CoA + H+ + NADPH ⇌ (R)-3-hydroxytetradecanoyl-coa + NADP+  (cytosol)
   Genes: k141_13_39

14. 3 hydroxyacyl Coa dehydratase   3R  3 hydroxytetradecanoyl CoA (RECOAH6)
   (R)-3-hydroxytetradecanoyl-coa ⇌ H2O + Trans-Tetradec-2-enoyl-CoA  (cytosol)

15. R hydroxy acyl CoA thioesterase  C140 (RHACOAE140)
   (R)-3-hydroxytetradecanoyl-coa + H2O → 3 Hydroxytetradecanoic acid + CoA + H+  (cytosol)
   Genes: k141_16_281

16. R  Hydroxyacyl CoANADP oxidoreductase (RHACOAR141d5)
   3 oxo 5Z tetradecenyl CoA + H+ + NADPH ⇌ 3 hydroxy 5Z tetradecenyl CoA + NADP+  (cytosol)
   Genes: k141_13_39

17. R hydroxy acyl CoA thioesterase  C141 (RHACOAE141d5)
   3 hydroxy 5Z tetradecenyl CoA + H2O → 3 hydroxy 5Z tetradecenic acid + CoA + H+  (cytosol)
   Genes: k141_16_281

18. R 3 Hydroxyacid Acyl CoA Synthetase  C141 (ACSPHAC141d5)
   3 hydroxy 5Z tetradecenic acid + ATP + CoA → 3 hydroxy 5Z tetradecenyl CoA + AMP + Diphosphate  (cytosol)

19. R  Hydroxyacyl CoANADP oxidoreductase (RHACOAR141d7)
   3 oxo 7Z tetradecenyl CoA + H+ + NADPH ⇌ (R)-3-hydroxy-cis-myristol-7-eoyl-CoA + NADP+  (cytosol)
   Genes: k141_13_39

20. R hydroxy acyl CoA thioesterase  C141 (RHACOAE141)
   (R)-3-hydroxy-cis-myristol-7-eoyl-CoA + H2O → 3 hydroxy cis myristol 7 en + CoA + H+  (cytosol)
   Genes: k141_16_281

21. R 3 Hydroxyacid Acyl CoA Synthetase  C141 (ACSPHAC141)
   3 hydroxy cis myristol 7 en + ATP + CoA → (R)-3-hydroxy-cis-myristol-7-eoyl-CoA + AMP + Diphosphate  (cytosol)

22. R  Hydroxyacyl CoANADP oxidoreductase (RHACOAR142)
   3 oxo 5Z 8Z tetradec dienyl CoA + H+ + NADPH ⇌ 3 hydroxy 5Z 8Z tetradecedienyl CoA + NADP+  (cytosol)
   Genes: k141_13_39

23. R hydroxy acyl CoA thioesterase  C142 (RHACOAE142)
   3 hydroxy 5Z 8Z tetradecedienyl CoA + H2O → 3 hydroxy 5Z 8Z tetradecedienic acid + CoA + H+  (cytosol)
   Genes: k141_16_281

24. R 3 Hydroxyacid Acyl CoA Synthetase  C142 (ACSPHAC142)
   3 hydroxy 5Z 8Z tetradecedienic acid + ATP + CoA → 3 hydroxy 5Z 8Z tetradecedienyl CoA + AMP + Diphosphate  (cytosol)

25. 3R  3 Hydroxyacyl CoANADP oxidoreductase (RHACOAR60), EC 1.1.1.36
   3-Oxohexanoyl-CoA + H+ + NADPH ⇌ (R)-Hydroxyhexanoyl-CoA + NADP+  (cytosol)
   Genes: k141_13_39

26. R hydroxy acyl CoA thioesterase  C60 (RHACOAE60)
   (R)-Hydroxyhexanoyl-CoA + H2O → 3 hydroxyhexanoic acid + CoA + H+  (cytosol)
   Genes: k141_16_281

27. R 3 Hydroxyacid Acyl CoA Synthetase  C60 (ACSPHAC60)
   3 hydroxyhexanoic acid + ATP + CoA → (R)-Hydroxyhexanoyl-CoA + AMP + Diphosphate  (cytosol)

28. 3R  3 Hydroxyacyl CoANADP oxidoreductase (RHACOAR70)
   3 oxoheptanoyl CoA + H+ + NADPH ⇌ 3 Hydroxyheptanoyl CoA + NADP+  (cytosol)
   Genes: k141_13_39

29. R hydroxy acyl CoA thioesterase  C70 (RHACOAE70)
   3 Hydroxyheptanoyl CoA + H2O → 3 hydroxyheptanoic acid + CoA + H+  (cytosol)
   Genes: k141_16_281

30. R 3 Hydroxyacid Acyl CoA Synthetase  C70 (ACSPHAC70)
   3 hydroxyheptanoic acid + ATP + CoA → 3 Hydroxyheptanoyl CoA + AMP + Diphosphate  (cytosol)

31. 3R  3 Hydroxyacyl CoANADP oxidoreductase (RHACOAR80), EC 1.1.1.36
   3-Oxooctanoyl-CoA + H+ + NADPH ⇌ (R)-Hydroxyoctanoyl-CoA + NADP+  (cytosol)
   Genes: k141_13_39

32. R hydroxy acyl CoA thioesterase  C80 (RHACOAE80)
   (R)-Hydroxyoctanoyl-CoA + H2O → 3 hydroxyoctanoic acid + CoA + H+  (cytosol)
   Genes: k141_16_281

33. 3R  3 Hydroxyacyl CoANADP oxidoreductase (RHACOAR90)
   3 Oxononanoyl CoA + H+ + NADPH ⇌ 3 Hydroxynonanoyl CoA + NADP+  (cytosol)
   Genes: k141_13_39

34. R hydroxy acyl CoA thioesterase  C90 (RHACOAE90)
   3 Hydroxynonanoyl CoA + H2O → 3 hydroxynonanoic acid + CoA + H+  (cytosol)
   Genes: k141_16_281

35. R 3 Hydroxyacid Acyl CoA Synthetase  C90 (ACSPHAC90)
   3 hydroxynonanoic acid + ATP + CoA → 3 Hydroxynonanoyl CoA + AMP + Diphosphate  (cytosol)

36. R  Hydroxyacyl CoANADP oxidoreductase (RHACOARP100)
   3 Oxophenyldecanoyl CoA + H+ + NADPH ⇌ 3 Hydroxyphenyldecanoyl CoA + NADP+  (cytosol)
   Genes: k141_13_39

37. R hydroxy phenyl acyl CoA thioesterase  Phenyl C100 (RHACOAEP100)
   3 Hydroxyphenyldecanoyl CoA + H2O → 3 Hydroxy 10 phenyldecanoic acid + CoA + H+  (cytosol)
   Genes: k141_16_281

38. R 3 Hydroxyacid Acyl CoA Synthetase  Phenyl C100 (ACSPHACP100)
   3 Hydroxy 10 phenyldecanoic acid + ATP + CoA → 3 Hydroxyphenyldecanoyl CoA + AMP + Diphosphate  (cytosol)

39. R  Hydroxyacyl CoANADP oxidoreductase (RHACOARP40)
   3 Oxophenylbutanoyl CoA + H+ + NADPH ⇌ 3 Hydroxyphenylbutanoyl CoA + NADP+  (cytosol)
   Genes: k141_13_39

40. R hydroxy phenyl acyl CoA thioesterase  Phenyl C40 (RHACOAEP40)
   3 Hydroxyphenylbutanoyl CoA + H2O → 3 Hydroxyphenylbutanoic acid + CoA + H+  (cytosol)
   Genes: k141_16_281

41. R 3 Hydroxyacid Acyl CoA Synthetase  Phenyl C40 (ACSPHACP40)
   3 Hydroxyphenylbutanoic acid + ATP + CoA → 3 Hydroxyphenylbutanoyl CoA + AMP + Diphosphate  (cytosol)

42. R  Hydroxyacyl CoANADP oxidoreductase (RHACOARP50)
   3 Oxophenylpentanoyl CoA + H+ + NADPH ⇌ 3 Hydroxyphenylpentanoyl CoA + NADP+  (cytosol)
   Genes: k141_13_39

43. R hydroxy phenyl acyl CoA thioesterase  Phenyl C50 (RHACOAEP50)
   3 Hydroxyphenylpentanoyl CoA + H2O → 3 Hydroxy 5 phenylpentanoic acic + CoA + H+  (cytosol)
   Genes: k141_16_281

44. R 3 Hydroxyacid Acyl CoA Synthetase  Phenyl C50 (ACSPHACP50)
   3 Hydroxy 5 phenylpentanoic acic + ATP + CoA → 3 Hydroxyphenylpentanoyl CoA + AMP + Diphosphate  (cytosol)

45. R  Hydroxyacyl CoANADP oxidoreductase (RHACOARP60)
   3 Oxophenylhexanoyl CoA + H+ + NADPH ⇌ 3 Hydroxyphenylhexanoyl CoA + NADP+  (cytosol)
   Genes: k141_13_39

46. R hydroxy phenyl acyl CoA thioesterase  Phenyl C60 (RHACOAEP60)
   3 Hydroxyphenylhexanoyl CoA + H2O → 3 Hydroxy 6 phenylhexanoic acid + CoA + H+  (cytosol)
   Genes: k141_16_281

47. R 3 Hydroxyacid Acyl CoA Synthetase  Phenyl C60 (ACSPHACP60)
   3 Hydroxy 6 phenylhexanoic acid + ATP + CoA → 3 Hydroxyphenylhexanoyl CoA + AMP + Diphosphate  (cytosol)

48. R  Hydroxyacyl CoANADP oxidoreductase (RHACOARP70)
   3 Oxophenylheptanoyl CoA + H+ + NADPH ⇌ 3 Hydroxyphenylheptanoyl CoA + NADP+  (cytosol)
   Genes: k141_13_39

49. R hydroxy phenyl acyl CoA thioesterase  Phenyl C70 (RHACOAEP70)
   3 Hydroxyphenylheptanoyl CoA + H2O → 3 Hydroxy 7 phenylheptanoic acid + CoA + H+  (cytosol)
   Genes: k141_16_281

50. R 3 Hydroxyacid Acyl CoA Synthetase  Phenyl C70 (ACSPHACP70)
   3 Hydroxy 7 phenylheptanoic acid + ATP + CoA → 3 Hydroxyphenylheptanoyl CoA + AMP + Diphosphate  (cytosol)

51. R  Hydroxyacyl CoANADP oxidoreductase (RHACOARP80)
   3 Oxophenyloctanoyl CoA + H+ + NADPH ⇌ 3 Hydroxyphenyloctanoyl CoA + NADP+  (cytosol)
   Genes: k141_13_39

52. R hydroxy phenyl acyl CoA thioesterase  Phenyl C80 (RHACOAEP80)
   3 Hydroxyphenyloctanoyl CoA + H2O → 3 Hydroxy 8 phenyloctanoic acid + CoA + H+  (cytosol)
   Genes: k141_16_281

53. R 3 Hydroxyacid Acyl CoA Synthetase  Phenyl C80 (ACSPHACP80)
   3 Hydroxy 8 phenyloctanoic acid + ATP + CoA → 3 Hydroxyphenyloctanoyl CoA + AMP + Diphosphate  (cytosol)

54. R  Hydroxyacyl CoANADP oxidoreductase (RHACOARP90)
   3 Oxophenylnonanoyl CoA + H+ + NADPH ⇌ 3 Hydroxyphenylnonanoyl CoA + NADP+  (cytosol)
   Genes: k141_13_39

55. R hydroxy phenyl acyl CoA thioesterase  Phenyl C90 (RHACOAEP90)
   3 Hydroxyphenylnonanoyl CoA + H2O → 3 Hydroxy 9 phenylnonanoic acid + CoA + H+  (cytosol)
   Genes: k141_16_281

56. R 3 Hydroxyacid Acyl CoA Synthetase  Phenyl C90 (ACSPHACP90)
   3 Hydroxy 9 phenylnonanoic acid + ATP + CoA → 3 Hydroxyphenylnonanoyl CoA + AMP + Diphosphate  (cytosol)

57. R  Hydroxyacyl CoANADP oxidoreductase (RHACOART60)
   3 Oxo 6 acetylthiohexanoyl CoA + H+ + NADPH ⇌ 3 Hydroxy 6 acetylthiohexanoyl CoA + NADP+  (cytosol)
   Genes: k141_13_39

58. R hydroxy acetylthio acyl CoA thioesterase  Acetylthio C60 (RHACOAET60)
   3 Hydroxy 6 acetylthiohexanoyl CoA + H2O → 3 Hydroxy 6acetylthiohexanoic acid + CoA + H+  (cytosol)
   Genes: k141_16_281

59. R 3 Hydroxyacid Acyl CoA Synthetase  Acetylthio C60 (ACSPHACT60)
   3 Hydroxy 6acetylthiohexanoic acid + ATP + CoA → 3 Hydroxy 6 acetylthiohexanoyl CoA + AMP + Diphosphate  (cytosol)

60. R 3 Hydroxyacid Acyl CoA Synthetase  C101 (ACSPHAC101)
   3 Hydroxy 4Z decenic acid + ATP + CoA → 3 Hydroxy 4Z decenoyl CoA + AMP + Diphosphate  (cytosol)

61. 3 hydroxyacyl Coa dehydratase   R  3 hydroxy  4Z  decenyl CoA (RECOAH26)
   3 Hydroxy 4Z decenoyl CoA ⇌ 2 trans 4 cis decadienoyl CoA + H2O  (cytosol)

62. R hydroxy phenyl acyl CoA thioesterase  C101 (RHACOAEP101)
   3 Hydroxy 4Z decenoyl CoA + H2O → 3 Hydroxy 4Z decenic acid + CoA + H+  (cytosol)
   Genes: k141_16_281

63. R 3 Hydroxyacid Acyl CoA Synthetase  C160 (ACSPHAC160)
   3 Hydroxyhexadecanoic acid + ATP + CoA → 3 Hydroxyhexadecanoyl CoA + AMP + Diphosphate  (cytosol)

64. R hydroxy acyl CoA thioesterase  C160 (RHACOAE160)
   3 Hydroxyhexadecanoyl CoA + H2O → 3 Hydroxyhexadecanoic acid + CoA + H+  (cytosol)
   Genes: k141_16_281

65. R 3 Hydroxyacid Acyl CoA Synthetase  C50 (ACSPHAC50)
   3 Hydroxypentanoic acid + ATP + CoA → 3 Hydroxpypentoyl CoA + AMP + Diphosphate  (cytosol)

66. R hydroxy acyl CoA thioesterase  C50 (RHACOAE50)
   3 Hydroxpypentoyl CoA + H2O → 3 Hydroxypentanoic acid + CoA + H+  (cytosol)
   Genes: k141_16_281

67. R 3 Hydroxyacid Acyl CoA Synthetase  Acetylthio C40 (ACSPHACT40)
   3 Hydroxy 4 acetylthiobutanoic acid + ATP + CoA → 3 Hydroxy 4 acetylthiobutanyl CoA + AMP + Diphosphate  (cytosol)

68. R hydroxy acetylthio acyl CoA thioesterase  Acetylthio C40 (RHACOAET40)
   3 Hydroxy 4 acetylthiobutanyl CoA + H2O → 3 Hydroxy 4 acetylthiobutanoic acid + CoA + H+  (cytosol)
   Genes: k141_16_281

Genes: k141_16_281, k141_13_39